Cell Envelope Biosynthesis in Bacillus subtilis subsp. subtilis str. 168
Subsystem of il1_transposed_filled_constrained (YahyaFarooqi/AntiGEM), a genome-scale metabolic model of Bacillus subtilis subsp. subtilis str. 168. It holds 17 reactions and 18 genes.
The model file names no subsystems; reactions are grouped by the subsystem or pathway that their identifiers have in BiGG, VMH, KEGG or MetaCyc, so a group may be only a fragment of its pathway.

- 2 D-Alanine + ATP <-> ADP + D-Alanyl-D-alanine + H+ + Phosphate in the cytosol. D-alanine-D-alanine ligase (reversible) (EC 6.3.2.4), encoded by ddlA [BSU04560].
- D-Alanyl-D-alanine + ATP + UDP-N-acetylmuramoyl-L-alanyl-D-gamma-glutamyl-meso-2,6-diaminopimelate -> ADP + H+ + Phosphate + UDP-N-acetylmuramoyl-L-alanyl-D-glutamyl-meso-2,6-diaminopimeloyl-D-alanyl-D-alanine in the cytosol. UDP-N-acetylmuramoyl-L-alanyl-D-glutamyl-meso-2,6-diaminopimeloyl-D-alanyl-D-alanine synthetase (EC 6.3.2.10), encoded by murF [BSU04570].
- Undecaprenyl phosphate + UDP-N-acetylmuramoyl-L-alanyl-D-glutamyl-meso-2,6-diaminopimeloyl-D-alanyl-D-alanine -> Undecaprenyl-diphospho-N-acetylmuramoyl-L-alanyl-D-glutamyl-meso-2,6-diaminopimeloyl-D-alanyl-D-alanine + UMP in the cytosol. Phospho-N-acetylmuramoyl-pentapeptide-transferase (meso-2,6-diaminopimelate) (EC 2.7.8.13), encoded by mraY [BSU15190].
- UDP-N-acetyl-D-glucosamine + Undecaprenyl-diphospho-N-acetylmuramoyl-L-alanyl-D-glutamyl-meso-2,6-diaminopimeloyl-D-alanyl-D-alanine -> H+ + Undecaprenyl-diphospho-N-acetylmuramoyl-(N-acetylglucosamine)-L-ala-D-glu-meso-2,6-diaminopimeloyl-D-ala-D-ala + UDP in the cytosol. UDP-N-acetylglucosamine-N-acetylmuramyl-(pentapeptide)pyrophosphoryl-undecaprenol N-acetylglucosamine transferase (EC 2.4.1.227), encoded by murG [BSU15220].
- Acetyl-CoA + D-Glucosamine 1-phosphate <-> N-Acetyl-D-glucosamine 1-phosphate + CoA + H+ in the cytosol. Glucosamine-1-phosphate N-acetyltransferase (EC 2.3.1.4, 2.3.1.157), encoded by glmU [BSU00500].
- N-Acetyl-D-glucosamine 1-phosphate + H+ + UTP <-> Diphosphate + UDP-N-acetyl-D-glucosamine in the cytosol. UDP-N-acetylglucosamine diphosphorylase (EC 2.7.7.23), encoded by glmU [BSU00500].
- UDP-N-acetyl-D-glucosamine <-> UDP-N-acetyl-D-mannosamine in the cytosol. UDP-N-acetylglucosamine 2-epimerase (EC 5.1.3.14), encoded by mnaA [BSU35660].
- Phosphoenolpyruvate + UDP-N-acetyl-D-glucosamine -> Phosphate + UDP-N-acetyl-3-O-(1-carboxyvinyl)-D-glucosamine in the cytosol. UDP-N-acetylglucosamine 1-carboxyvinyltransferase (EC 2.5.1.7), encoded by murAA [BSU36760] or murAB [BSU37100].
- H+ + NADPH + UDP-N-acetyl-3-O-(1-carboxyvinyl)-D-glucosamine -> NADP+ + UDP-N-acetylmuramate in the cytosol. UDP-N-acetylenolpyruvoylglucosamine reductase (EC 1.3.1.98), encoded by murB [BSU15230].
- L-Alanine + ATP + UDP-N-acetylmuramate -> ADP + H+ + Phosphate + UDP-N-acetylmuramoyl-L-alanine in the cytosol. UDP-N-acetylmuramoyl-L-alanine synthetase (EC 6.3.2.8), encoded by murC [BSU29790].
- ATP + D-Glutamate + UDP-N-acetylmuramoyl-L-alanine -> ADP + H+ + Phosphate + UDP-N-acetylmuramoyl-L-alanyl-D-glutamate in the cytosol. UDP-N-acetylmuramoyl-L-alanyl-D-glutamate synthetase (EC 6.3.2.9), encoded by murD [BSU15200].
- Meso-2,6-Diaminoheptanedioate + ATP + UDP-N-acetylmuramoyl-L-alanyl-D-glutamate -> ADP + H+ + Phosphate + UDP-N-acetylmuramoyl-L-alanyl-D-gamma-glutamyl-meso-2,6-diaminopimelate in the cytosol. UDP-N-acetylmuramoyl-L-alanyl-D-glutamyl-meso-2,6-diaminopimelate synthetase (EC 6.3.2.13), encoded by murE [BSU15180].
- D-Glucose 1-phosphate + H+ + UTP <-> Diphosphate + UDPglucose in the cytosol. UTP-glucose-1-phosphate uridylyltransferase (irreversible) (EC 2.7.7.9, 2.7.7.64), encoded by gtaB [BSU35670].
- D-Glutamate <-> L-Glutamate in the cytosol. Glutamate racemase (EC 5.1.1.3), encoded by murI [BSU26810] or rcmE [BSU28390].
- D-Fructose 6-phosphate + L-Glutamine -> D-Glucosamine 6-phosphate + L-Glutamate in the cytosol. Glutamine-fructose-6-phosphate transaminase (EC 2.6.1.16), encoded by glmS [BSU01780].
- D-Glucosamine 1-phosphate <-> D-Glucosamine 6-phosphate in the cytosol. Phosphoglucosamine mutase (EC 5.4.2.10), encoded by glmM [BSU01770].
- H2O + Undecaprenyl diphosphate -> H+ + Phosphate + Undecaprenyl phosphate in the cytosol. Undecaprenyl-diphosphatase, encoded by uppP [BSU31150].